1348662.3 (emmamglass/PATHGENN): Porphyrin and chlorophyll metabolism
Organism: Corynebacterium argentoratense DSM 44202
45 reactions and 43 genes.
The model file names no subsystems; reactions are grouped by the subsystem or pathway that their identifiers have in BiGG, VMH, KEGG or MetaCyc, so a group may be only a fragment of its pathway.
Gene identifiers with a prefix, such as caz:CARG_08295, appear to be sequence matches in KEGG and can belong to other species.

reaction | equation | compartment | EC | gene rule | PMID
ATP:cobinamide Cobeta-adenosyltransferase | Cobinamide + ATP <=> Triphosphate + Adenosyl cobinamide | cytosol | 2.5.1.17 | caz:CARG_08295 or caz:CARG_05905 | -
ATP:cob(I)yrinic acid-a,c-diamide Cobeta-adenosyltransferase | Cob(I)yrinate diamide + ATP <=> Adenosyl cobyrinate diamide + Triphosphate | cytosol | 2.5.1.17 | caz:CARG_08295 or caz:CARG_05905 | -
Atp:Cob(I)Alamin Co-Beta-Adenosyltransferase | Cbl + ATP <=> Calomide + Triphosphate | cytosol | 2.5.1.17 | caz:CARG_08295 or caz:CARG_05905 | -
Cobs | alpha-Ribazole + Adenosylcobinamide-GDP <=> Calomide + H+ + GMP | cytosol | 2.7.8.26 | caz:CARG_06855 | -
adenosylcobyric acid synthase (glutamine-hydrolysing) | 4 H2O + 4 ATP + 4 L-Glutamine + Adenosyl cobyrinate diamide <=> Adenosylcobyric acid + 4 ADP + 4 Phosphate + 4 L-Glutamate + 4 H+ | cytosol | 6.3.5.10 | caz:CARG_05965 or gem:GM21_3605 | -
Cobyrinate:L-Glutamine Amido-Ligase (Adp-Forming) | Cobyrinate + 2 H2O + 2 ATP + 2 L-Glutamine <=> 2 ADP + 2 Phosphate + 2 L-Glutamate + 2 H+ + Cob(II)yrinate diamide | cytosol | 6.3.5.11 | caz:CARG_05900 | -
rxn06887 | Hydrogenobyrinate + 2 H2O + 2 ATP + 2 L-Glutamine <=> 2 ADP + 2 Phosphate + 2 L-Glutamate + 2 H+ + Hydrogenobyrinate diamide | cytosol | 6.3.5.9 | caz:CARG_05900 | -
Hydrogenobyrinic-Acid-A,C-Diamide:Cobalt Cobalt-Ligase (Adp-Forming) | Co2+ + Hydrogenobyrinate diamide + H2O + ATP <=> Cob(II)yrinate diamide + ADP + Phosphate + 5 H+ | cytosol | 6.6.1.2 | caz:CARG_04695 | -
Adenosylcobinamide-Phosphate Synthase | (R)-1-Aminopropan-2-yl phosphate + Adenosylcobyric acid + ATP <=> Adenosyl cobinamide phosphate + ADP + Phosphate + H+ | cytosol | 6.3.1.10 | caz:CARG_07010 | -
rxn04413 | GTP + Adenosyl cobinamide <=> GDP + H+ + Adenosyl cobinamide phosphate | cytosol | 2.7.1.156 | caz:CARG_06845 | -
Adenosyl cobinamide phosphate guanyltransferase | GTP + Adenosyl cobinamide phosphate <=> Adenosylcobinamide-GDP + PPi | cytosol | 2.7.7.62 | caz:CARG_06845 | -
Adenosyl cobinamide kinase | Adenosyl cobinamide + ATP <=> Adenosyl cobinamide phosphate + ADP + H+ | cytosol | 2.7.1.156 | caz:CARG_06845 | -
adenosylcobyric acid:(R)-1-aminopropan-2-ol ligase (ADP-forming) | 1-Aminopropan-2-ol + ATP + Adenosylcobyric acid <=> ADP + Phosphate + H+ + Adenosyl cobinamide | cytosol | 6.3.1.10 | caz:CARG_07010 | -
Ferroxidase, Iron Ii:Oxygen Oxidoreductase | 4 Fe2+ + O2 + 4 H+ <=> 4 fe3 + 2 H2O | cytosol | 1.16.3.1 | opr:Ocepr_1968 | -
precorrin-3B C17-methyltransferase | Cobalt-precorrin 3 + S-Adenosyl-L-methionine <=> Cobalt-precorrin 4 + S-Adenosyl-homocysteine + H+ | cytosol | 2.1.1.131 | caz:CARG_04710 | -
S-Adenosyl-L-methionine:precorrin-3B C17-methyltransferase | Precorrin 3B + S-Adenosyl-L-methionine <=> Precorrin 4 + S-Adenosyl-homocysteine + 2 H+ | cytosol | 2.1.1.131 | caz:CARG_04710 | -
S-Adenosyl-L-methionine:precorrin-4 C20-methyltransferase | Precorrin 2 + S-Adenosyl-L-methionine <=> Precorrin 3A + S-Adenosyl-homocysteine + H+ | cytosol | 2.1.1.130 | caz:CARG_04710 | -
S-adenosyl-L-methionine:cobalt-factor-II C20-methyltransferase | Cobalt-precorrin 2 + S-Adenosyl-L-methionine <=> Cobalt-factor III + S-Adenosyl-homocysteine + H+ | cytosol | 2.1.1.151 | caz:CARG_04710 | -
Uroporphyrinogen Methyltransferase | UroporphyrinogenIII + 2 S-Adenosyl-L-methionine <=> 2 S-Adenosyl-homocysteine + H+ + Precorrin 2 | cytosol | 2.1.1.107 | caz:CARG_05895 or celz:E5225_09340 or caz:CARG_00935 | -
S-adenosyl-L-methionine:precorrin-4 C11 methyltransferase | S-Adenosyl-L-methionine + Precorrin 4 <=> Precorrin 5 + S-Adenosyl-homocysteine + H+ | cytosol | 2.1.1.133 | caz:CARG_04725 | -
Precorrin-4 C11-Methyltransferase | S-Adenosyl-L-methionine + Cobalt-precorrin 4 <=> Cobalt-precorrin 5 + S-Adenosyl-homocysteine | cytosol | 2.1.1.133 | caz:CARG_04725 | -
Precorrin 5 <=> Precorrin 6X | H2O + S-Adenosyl-L-methionine + Precorrin 5 <=> Precorrin 6A + S-Adenosyl-homocysteine + Acetate + 2 H+ | cytosol | 2.1.1.152 | mbry:B1812_16085 or caz:CARG_02415 | -
S-Adenosyl-L-Methionine:Cobalt-Precorrin-5B (C1)-Methyltransferase | Cobalt-precorrin 5B + S-Adenosyl-L-methionine <=> Cobalt-precorrin 6 + S-Adenosyl-homocysteine + H+ | cytosol | 2.1.1.195 | fpr:FP2_02770 or pth:PTH_0951 or fpra:CG447_11805 | -
S-Adenosyl-L-Methionine:1-Precorrin-6Y C5,15-Methyltransferase (C-12-Decarboxylating) | Precorrin 6B + 2 S-Adenosyl-L-methionine <=> Precorrin 8 + CO2 + 2 S-Adenosyl-homocysteine + 2 H+ | cytosol | 2.1.1.132 | cds:CDC7B_1230 | -
Precorrin 8X 11,12-methylmutase | 3 H+ + Precorrin 8 <=> Hydrogenobyrinate | cytosol | 5.4.1.2, 5.4.99.61 | caz:CARG_04705 | -
precorrin-6A reductase | NADPH + 2 H+ + Cobalt-precorrin 6 <=> Cobalt-precorrin 6B + NADP | cytosol | 1.3.1.54 | caz:CARG_04720 | -
precorrin-6Y:NADP+ oxidoreductase | NADP + Precorrin 6B <=> Precorrin 6A + NADPH + H+ | cytosol | 1.3.1.54 | caz:CARG_04720 | -
S-Adenosyl-L-methionine:uroporphyrin-III C-methyltransferase | NAD + Precorrin 2 <=> NADH + 2 H+ + Sirohydrochlorin | cytosol | 1.3.1.76 | celz:E5225_09340 | -
Anaerobic Cobalt Chelatase | Sirohydrochlorin + Co2+ <=> 2 H+ + Cobalt-precorrin 2 | cytosol | 4.99.1.3 | kal:KALB_1452 | -
Sirohydrochlorin Ferrochelatase | Sirohydrochlorin + Fe2+ <=> Siroheme + 2 H+ | cytosol | 4.99.1.4 | celz:E5225_09340 | -
precorrin-3A,NADH:oxygen oxidoreductase (20-hydroxylating) | NADH + O2 + 2 H+ + Precorrin 3A <=> H2O + NAD + Precorrin 3B | cytosol | 1.14.13.83 | caz:CARG_04700 | -
CobT | Dimethylbenzimidazole + Nicotinate ribonucleotide <=> alpha-Ribazole 5'-phosphate + H+ + Niacin | cytosol | 2.4.2.21 | bpsa:BBU_1201 or caz:CARG_06850 or bpl:BURPS1106A_1037 | -
alpha-ribazole 5-phosphate phosphatase | H2O + alpha-Ribazole 5'-phosphate => alpha-Ribazole + Phosphate | cytosol | 3.1.3.73 | caz:CARG_06955 | -
RXN-10642 | UroporphyrinogenI + 4 H+ => CoproporphyrinogenI + 4 CO2 | cytosol | 4.1.1.37 | caz:CARG_00950 | -
(S)-4-Amino-5-oxopentanoate 4,5-aminomutase | L-Glutamate1-semialdehyde <=> 5-Aminolevulinate | cytosol | 5.4.3.8 | kal:KALB_8419 or caz:CARG_00960 | -
5-Aminolevulinate hydro-lyase(adding 5-aminolevulinate and | 2 5-Aminolevulinate => 2 H2O + H+ + Porphobilinogen | cytosol | 4.2.1.24 | caz:CARG_00940 | -
(4-[2-carboxyethyl]-3-[carboxymethyl]pyrrol-2-yl)methyltransferase (hydrolysing) | 4 Porphobilinogen + H2O => Hydroxymethylbilane + 4 NH3 | cytosol | 2.5.1.61, 4.3.1.8 | caz:CARG_00930 | -
Hydroxymethylbilane hydro-lyase(cyclizing) | Hydroxymethylbilane <=> H2O + UroporphyrinogenIII | cytosol | 4.2.1.75 | caz:CARG_00935 | -
Uroporphyrinogen Iii Decarboxylase | 4 H+ + UroporphyrinogenIII => CoproporphyrinogenIII + 4 CO2 | cytosol | 4.1.1.37 | caz:CARG_00950 | -
Coproporphyrinogen-Iii:S-Adenosyl-L-Methionine Oxidoreductase(Decarboxylating) | 2 S-Adenosyl-L-methionine + CoproporphyrinogenIII <=> 2 CO2 + 2 L-Methionine + ProtoporphyrinogenIX + 2 5'-Deoxyadenosine | cytosol | 1.3.98.3, 1.3.99.22 | sti:Sthe_2394 | -
Protoporphyrinogen Oxidase (Ppox) | 2 ProtoporphyrinogenIX + 3 O2 <=> 2 Protoporphyrin + 6 H2O | cytosol | 1.3.3.4 | caz:CARG_00955 or lxx:Lxx01060 | -
FCLT | Protoporphyrin + Fe2+ <=> Heme + 2 H+ | cytosol | 4.99.1.1 | caz:CARG_04955 or amy:ADJ76_01665 | -
Heme O Biosynthesis | Heme + Farnesyldiphosphate + H2O <=> hemeO + PPi + H+ | cytosol | 2.5.1.- | caz:CARG_05075 | -
Magnesium-protoporphyrin IX chelatase | Mg + H2O + ATP + Protoporphyrin <=> Mg-protoporphyrin IX + ADP + Phosphate + 3 H+ | cytosol | 6.6.1.1 | ntp:CRH09_26210 or caz:CARG_05935 or tid:Thein_1998 | -
precorrin-8X methylmutase | Cobalt-precorrin 8 <=> H+ + Cobyrinate | cytosol | 5.4.1.2, 5.4.99.60 | caz:CARG_04705 | -